Methionine and cysteine metabolism in Escherichia coli P0298942 10
Subsystem of AGORA2 Escherichia coli P0298942 10, a genome-scale metabolic model of Escherichia coli P0298942 10, version 2.01. It holds 20 reactions and 22 genes.

reaction | equation | compartment | EC | gene rule | PMID
5MTHCYST: Methyltransferase | 5 Methyltetrahydropteroyltri L glutamate + S-Adenosyl-L-homocysteine + H+ <=> S-Adenosyl-L-methionine + Tetrahydropteroyltri L glutamate | cytosol | 2.1.1.- | ECP029894210_RS22875 | -
AHCYSNS_r: S-adenosylhomocysteine nucleosidase reversible | S-Adenosyl-L-homocysteine + H2O <=> Adenine + S-Ribosyl-L-homocysteine | cytosol | 3.2.2.9 | ECP029894210_RS02770 and ECP029894210_RS02770 | -
RHCCE: S-ribosylhomocysteine cleavage enzyme | S-Ribosyl-L-homocysteine => 4,5-dihydroxy-2,3-pentanedione + L-homocysteine | cytosol | 4.4.1.21 | ECP029894210_RS16190 | -
CYSTS: Cystathionine Beta-Synthase | L-homocysteine + L-serine => L-cystathionine + H2O | cytosol | 4.2.1.22 | 1116147.3.2981_5.peg or 1116147.3.2987_7.peg | -
CYSTL: cystathionine b-lyase | L-cystathionine + H2O => L-homocysteine + Ammonium + Pyruvate | cytosol | 4.4.1.8 | 1116147.3.3718_18.peg | -
METS: Methionine Synthase | 5-Methyltetrahydrofolate + L-homocysteine => H+ + L-methionine + 5,6,7,8-Tetrahydrofolate | cytosol | 2.1.1.13 | 1116147.3.4773.peg | -
METAT: Methionine Adenosyltransferase | ATP + H2O + L-methionine => S-Adenosyl-L-methionine + phosphate + Diphosphate | cytosol | 2.5.1.6 | ECP029894210_RS17500 | -
METSOXR1r: L-methionine-S-oxide reductase, reversible | L-Methionine Sulfoxide + Reduced thioredoxin <=> H2O + L-methionine + Oxidized thioredoxin | cytosol | 1.8.4.13, 1.8.4.14 | ECP029894210_RS25025 | -
CYSS3r: cysteine synthase (Thiosulfate) | O-Acetyl-L-serine + Reduced thioredoxin + thiosulfate(2-) <=> Acetate + L-cysteine + H+ + Sulfite + Oxidized thioredoxin | cytosol | 2.5.1.47 | ECP029894210_RS14880 | -
CYSDS: Cysteine Desulfhydrase | L-cysteine + H2O => Hydrogen sulfide + Ammonium + Pyruvate | cytosol | 4.4.1.1 | ECP029894210_RS18520 | -
CYSS: cysteine synthase | O-Acetyl-L-serine + Hydrogen sulfide => Acetate + L-cysteine + H+ | cytosol | 2.5.1.47 | 1116147.3.2981_5.peg or 1116147.3.2987_7.peg | -
METB1: O-Acetyl-L-homoserine succinate-lyase (adding cysteine) | O-Acetyl-L-homoserine + L-cysteine => Acetate + L-cystathionine + H+ | cytosol | 2.5.1.48 | 1116147.3.4698.peg | -
SHSL1r: O-succinylhomoserine lyase reversible | L-cysteine + O-Succinyl-L-homoserine <=> L-cystathionine + H+ + Succinate | cytosol | 4.2.99.9 | ECP029894210_RS23440 | -
SHSL4r: O-succinylhomoserine lyase (elimination), reversible | H2O + O-Succinyl-L-homoserine <=> 2-Oxobutanoate + H+ + Ammonium + Succinate | cytosol | 4.2.99.9 | ECP029894210_RS23440 | -
MTHPTGHM: 5 methyltetrahydropteroyltriglutamate homocysteine S methyltransferase | 5 Methyltetrahydropteroyltri L glutamate + L-homocysteine => L-methionine + Tetrahydropteroyltri L glutamate | cytosol | 2.1.1.14 | 1116147.3.4583_18.peg | -
HSST: homoserine O-succinyltransferase | L-homoserine + Succinyl-CoA => CoA + O-Succinyl-L-homoserine | cytosol | 2.3.1.46 | 1116147.3.4765.peg | -
RE3009C | Phosphoadenosine phosphosulfate + Reduced thioredoxin => 2 H+ + adenosine 3,5-bismonophosphate(4-) + Sulfite + Oxidized thioredoxin | cytosol | - | ECP029894210_RS16560 and unknown gene | -
SERATi: Serine acetyltransferase (EC 2.3.1.30) | Acetyl-CoA + L-serine => O-Acetyl-L-serine + CoA | cytosol | 2.3.1.30 | 1116147.3.4342_1.peg or 1116147.3.761_4.peg | -
UNK3: 2-keto-4-methylthiobutyrate transamination | 2-keto-4-methylthiobutyrate + L-glutamate => 2-Oxoglutarate + L-methionine | cytosol | 2.6.1.5, 2.6.1.57 | ECP029894210_RS05090 | -
r0060: L-Serine Ammonia-Lyase Ec:4.3.1.17 | L-serine => Ammonium + Pyruvate | cytosol | 4.3.1.17 | (ECP029894210_RS19080 or ECP029894210_RS11665 or ECP029894210_RS16760) and (ECP029894210_RS19080 or ECP029894210_RS11665 or ECP029894210_RS16760) | -